One subsystem of iFF708 (Sophlechim/Modelagem-in-silico-de-plataformas-microbianas-em-escala-gen-mica), a genome-scale metabolic model of Saccharomyces cerevisiae S288C: 10 reactions and 9 genes.

1. Sulfate adenylyltransferase, EC 2.7.7.4
   sulfate_H2O4S + ATP_C10H16N5O13P3 => 5'-adenylyl sulfate_C10H14N5O10PS + diphosphate_H4O7P2  (cytosol)
   Genes: MET3 [YJR010W]

2. ADP-sulfurylase, EC 2.7.7.5
   sulfate_H2O4S + ADP_C10H15N5O10P2 <=> 5'-adenylyl sulfate_C10H14N5O10PS + phosphate_H3O4P  (cytosol)
   Genes: APA1 [YCL050C]

3. Adenylyl-sulfate kinase, EC 2.7.1.25
   5'-adenylyl sulfate_C10H14N5O10PS + ATP_C10H16N5O13P3 => 3'-phospho-5'-adenylyl sulfate_C10H15N5O13P2S + ADP_C10H15N5O10P2  (cytosol)
   Genes: MET14 [YKL001C]

4. Phosphoadenosine phosphosulfate reductase, EC 1.8.4.8
   thioredoxin dithiol_C6H9NO2S2R2 + 3'-phospho-5'-adenylyl sulfate_C10H15N5O13P2S => adenosine 3',5'-bisphosphate_C10H15N5O10P2 + thioredoxin disulfide_C6H7NO2S2R2 + sulfite_H2O3S  (cytosol)
   Genes: MET16 [YPR167C]

5. 3'(2'),5'-bisphosphate nucleotidase, EC 3.1.3.7
   adenosine 3',5'-bisphosphate_C10H15N5O10P2 => phosphate_H3O4P + AMP_C10H14N5O7P  (cytosol)
   Genes: MET22 [YOL064C]

6. Sulfite reductase [NADPH] subunit beta, EC 1.8.1.2
   3 NADPH_C21H30N7O17P3 + sulfite_H2O3S <=> H2S_H2S + 3 NADP(+)_C21H28N7O17P3  (cytosol)
   Genes: MET5 [YJR137C]

7. Putative cysteine synthase, EC 2.5.1.47
   H2S_H2S + O-acetyl-L-serine_C5H9NO4 => L-cysteine_C3H7NO2S + acetate_C2H4O2  (cytosol)
   Genes: MCY1 [YGR012W]

8. Sulfite reductase [NADPH] flavoprotein component, EC 1.8.1.2
   3 NADPH_C21H30N7O17P3 + sulfite_H2O3S <=> H2S_H2S + 3 NADP(+)_C21H28N7O17P3  (cytosol)
   Genes: MET10 [YFR030W]

9. Homoserine O-acetyltransferase, EC 2.3.1.31
   acetyl-CoA_C23H38N7O17P3S + L-homoserine_C4H9NO3 <=> O-acetyl-L-homoserine_C6H11NO4 + coenzyme A_C21H36N7O16P3S  (cytosol)
   Genes: MET2 [YNL277W]

10. Serine transacetylase, EC 2.3.1.30
   L-serine_C3H7NO3 + acetyl-CoA_C23H38N7O17P3S => O-acetyl-L-serine_C5H9NO4 + coenzyme A_C21H36N7O16P3S  (cytosol)

Genes: MET5, MET3, MET2, APA1, MCY1, MET14, MET16, MET10, MET22

Subsystem: Cysteine metabolism